Oxidative Phosphorylation in Salmonella enterica subsp. enterica serovar Typhimurium str. LT2
Subsystem of salmonella.xml.me (danielhyduke/cobrapy), a genome-scale metabolic model of Salmonella enterica subsp. enterica serovar Typhimurium str. LT2. It holds 54 reactions and 105 genes.

1. ATP synthase four protons for one ATP  periplasm (ATPS4rpp), EC 3.6.3.14
   ADP [cytoplasm] + 4 H [periplasm] + Phosphate [cytoplasm] <=> ATP [cytoplasm] + 3 H [cytoplasm] + H2O [cytoplasm]
   Genes: ((atpF and atpE and atpB) and (atpC and atpD and atpG and atpA and atpH)) or ((atpF and atpE and atpB) and (atpC and atpD and atpG and atpA and atpH) and atpI)

2. gamma butyrobetainyl CoA carnitine CoA transferase (CRNBTCT), EC 2.8.3.21
   L-Carnitine + gamma-butyrobetainyl-CoA <=> L-Carnitinyl-CoA + gamma-butyrobetaine  (cytoplasm)
   Genes: caiB

3. carnitine CoA racemase (CRNCAR), EC 5.1.1
   L-Carnitinyl-CoA <=> D-carnitinyl-CoA  (cytoplasm)
   Genes: caiD

4. crotonobetainyl CoA carnitine CoA transferase (CRNCBCT), EC 2.8.3.21
   L-Carnitine + crotonobetainyl-CoA <=> L-Carnitinyl-CoA + crotonobetaine  (cytoplasm)
   Genes: caiB

5. Carnityl CoA dehydratse (CRNCDH), EC 4.2.1.149
   L-Carnitinyl-CoA <=> H2O + crotonobetainyl-CoA  (cytoplasm)
   Genes: caiD

6. Crotonobetaine CoA Ligase (CTBTCAL2)
   ATP + crotonobetaine + Coenzyme-A => crotonobetainyl-CoA + ADP + Phosphate  (cytoplasm)
   Genes: caiC

7. Carnitine CoA Ligase (CRNCAL2)
   ATP + L-Carnitine + Coenzyme-A => L-Carnitinyl-CoA + Phosphate + ADP  (cytoplasm)
   Genes: caiC

8. D Carnitine CoA Ligase (CRNDCAL2)
   ATP + D-Carnitine + Coenzyme-A => Phosphate + ADP + D-carnitinyl-CoA  (cytoplasm)
   Genes: caiC

9. cytochrome oxidase bo3 ubiquinol 8 4 protons  periplasm (CYTBO3_4pp)
   Ubiquinol-8 [cytoplasm] + 0.5 O2 [cytoplasm] + 4 H [cytoplasm] => 4 H [periplasm] + Ubiquinone-8 [cytoplasm] + H2O [cytoplasm]
   Genes: cyoD and cyoC and cyoB and cyoA

10. formate dehydrogenase quinone 8  periplasm (FDH4pp)
   Formate [periplasm] + Ubiquinone-8 [cytoplasm] + 2 H [cytoplasm] => Ubiquinol-8 [cytoplasm] + CO2 [periplasm] + H [periplasm]
   Genes: (fdoI and fdoH and fdoG) or (fdnG and fdnH and fdnI)

11. glycerol 3 phosphate dehydrogenase ubiquinone 8 (G3PD5)
   Ubiquinone-8 + Glycerol-3-phosphate => Ubiquinol-8 + Dihydroxyacetone-phosphate  (cytoplasm)
   Genes: (glpA and glpB and glpC) or glpD

12. Glucose dehydrogenase ubiquinone 8 as acceptor  periplasm (GLCDpp)
   H2O [periplasm] + D-Glucose [periplasm] + Ubiquinone-8 [cytoplasm] => Ubiquinol-8 [cytoplasm] + D-Gluconate [periplasm] + H [periplasm]
   Genes: gcd

13. D lactate dehydrogenase (LDH_D2)
   Ubiquinone-8 + D-Lactate => Ubiquinol-8 + Pyruvate  (cytoplasm)
   Genes: dld

14. pyruvate oxidase (POX)
   Pyruvate + H2O + Ubiquinone-8 => Ubiquinol-8 + Acetate + CO2  (cytoplasm)
   Genes: poxB

15. L Lactate dehydrogenase ubiquinone (L_LACD2), EC 1.1.2.3
   L-Lactate + Ubiquinone-8 => Ubiquinol-8 + Pyruvate  (cytoplasm)
   Genes: lldD

16. Nitrate reductase Ubiquinol 8  periplasm (NO3R1pp)
   Ubiquinol-8 [cytoplasm] + Nitrate [cytoplasm] + 2 H [cytoplasm] => Nitrite [cytoplasm] + 2 H [periplasm] + Ubiquinone-8 [cytoplasm] + H2O [cytoplasm]
   Genes: (narV and narW and narY and narZ) or (narG and narH and narJ and narI)

17. nitrite Reductase NADH (NTRIR2x), EC 1.7.1.15, 1.7.1.4
   Nitrite + 5 H + 3 Nicotinamide-adenine-dinucleotide--reduced => 3 Nicotinamide-adenine-dinucleotide + Ammonium + 2 H2O  (cytoplasm)
   Genes: nirB and nirD

18. NAD transhydrogenase (NADTRHD), EC 1.6.1.1, 1.6.1.2, 1.6.1.3
   Nicotinamide-adenine-dinucleotide-phosphate--reduced + Nicotinamide-adenine-dinucleotide => Nicotinamide-adenine-dinucleotide-phosphate + Nicotinamide-adenine-dinucleotide--reduced  (cytoplasm)
   Genes: udhA or (pntB and pntA)

19. NADH dehydrogenase menaquinone 8 0 protons (NADH10)
   Menaquinone-8 + Nicotinamide-adenine-dinucleotide--reduced + H => Menaquinol-8 + Nicotinamide-adenine-dinucleotide  (cytoplasm)
   Genes: ndh

20. Nitrate reductase Menaquinol 8  periplasm (NO3R2pp)
   Menaquinol-8 [cytoplasm] + Nitrate [cytoplasm] + 2 H [cytoplasm] => H2O [cytoplasm] + Nitrite [cytoplasm] + Menaquinone-8 [cytoplasm] + 2 H [periplasm]
   Genes: (narV and narW and narY and narZ) or (narG and narH and narJ and narI)

21. Formate Dehydrogenase menaquinone 8  periplasm (FDH5pp)
   Formate [periplasm] + Menaquinone-8 [cytoplasm] + 2 H [cytoplasm] => CO2 [periplasm] + Menaquinol-8 [cytoplasm] + H [periplasm]
   Genes: (fdnG and fdnH and fdnI) or (fdoI and fdoH and fdoG)

22. quinol monooxygenase menaquinol 8 (QMO3)
   2 O2 + Menaquinol-8 => Menaquinone-8 + 2 Superoxide-anion + 2 H  (cytoplasm)
   Genes: ygiN

23. glycerol 3 phosphate dehydrogenase menaquinone 8 (G3PD6)
   Menaquinone-8 + Glycerol-3-phosphate => Dihydroxyacetone-phosphate + Menaquinol-8  (cytoplasm)
   Genes: glpA and glpB and glpC

24. Trimethylamine N oxide reductase menaquinol 8  periplasm (TMAOR1pp)
   Trimethylamine-N-oxide [periplasm] + Menaquinol-8 [cytoplasm] + H [periplasm] => H2O [periplasm] + Menaquinone-8 [cytoplasm] + trimethylamine [periplasm]
   Genes: torC and torA

25. L Lactate dehydrogenase menaquinone (L_LACD3), EC 1.1.2.3
   Menaquinone-8 + L-Lactate => Menaquinol-8 + Pyruvate  (cytoplasm)
   Genes: lldD

26. cytochrome oxidase bd menaquinol 8 2 protons  periplasm (CYTBD2pp)
   0.5 O2 [cytoplasm] + Menaquinol-8 [cytoplasm] + 2 H [cytoplasm] => Menaquinone-8 [cytoplasm] + H2O [cytoplasm] + 2 H [periplasm]
   Genes: STM1792 and STM1793

27. NADH dehydrogenase menaquinone 8 3 protons  periplasm (NADH17pp), EC 1.6.5.3
   Menaquinone-8 [cytoplasm] + Nicotinamide-adenine-dinucleotide--reduced [cytoplasm] + 4 H [cytoplasm] => Menaquinol-8 [cytoplasm] + Nicotinamide-adenine-dinucleotide [cytoplasm] + 3 H [periplasm]
   Genes: nuoN and nuoM and nuoL and nuoK and nuoJ and nuoI and nuoH and nuoG and nuoF and nuoE and nuoC and nuoB and nuoA

28. Tetrathionate Dehydrogenase menaquinone 8  periplasm (TETDHpp1)
   Tetrathionate [periplasm] + Menaquinol-8 [cytoplasm] => Menaquinone-8 [cytoplasm] + 2 H [periplasm] + 2 Thiosulfate [periplasm]
   Genes: ttrA and ttrB and ttrC

29. NADPH Quinone Reductase Menaquinone 8 (NADPHQR3)
   Nicotinamide-adenine-dinucleotide-phosphate--reduced + H + Menaquinone-8 => Nicotinamide-adenine-dinucleotide-phosphate + Menaquinol-8  (cytoplasm)
   Genes: mdaB

30. Thiosulfate Dehydrogenase menaquinone 8  periplasm (TSULDHpp1)
   Menaquinol-8 [cytoplasm] + 2 H [periplasm] + Thiosulfate [periplasm] => Menaquinone-8 [cytoplasm] + 2 H [cytoplasm] + Hydrogen-sulfide [periplasm] + Sulfite [periplasm]
   Genes: phsA and phsB and phsC

31. Hydrogenase menaquinone8 2 protons  periplasm (HYD2pp)
   Menaquinone-8 [cytoplasm] + 2 H [cytoplasm] + H2 [cytoplasm] => 2 H [periplasm] + Menaquinol-8 [cytoplasm]
   Genes: (STM1786 and STM1787 and STM1788) or (hybC and hypO) or (STM1538 and STM1539)

32. Dimethyl sulfoxide reductase Menaquinol 8 (DMSOR1)
   Dimethyl-sulfoxide [periplasm] + Menaquinol-8 [cytoplasm] => Dimethyl-sulfide [periplasm] + H2O [periplasm] + Menaquinone-8 [cytoplasm]
   Genes: (STM1499 and STM1498 and STM1497 and STM1496) or (dmsA and dmsB and dmsC) or (STM4305 and STM4306 and STM4307) or (STM2528 and STM2530 and STM2529)

33. NAD P transhydrogenase periplasm (THD2pp), EC 1.6.1.1
   Nicotinamide-adenine-dinucleotide-phosphate [cytoplasm] + Nicotinamide-adenine-dinucleotide--reduced [cytoplasm] + 2 H [periplasm] => Nicotinamide-adenine-dinucleotide-phosphate--reduced [cytoplasm] + Nicotinamide-adenine-dinucleotide [cytoplasm] + 2 H [cytoplasm]
   Genes: pntB and pntA

34. NADPH Quinone Reductase Ubiquinone 8 (NADPHQR2)
   Nicotinamide-adenine-dinucleotide-phosphate--reduced + Ubiquinone-8 + H => Nicotinamide-adenine-dinucleotide-phosphate + Ubiquinol-8  (cytoplasm)
   Genes: mdaB

35. NADPH Quinone Reductase 2 Demethylmenaquinone 8 (NADPHQR4)
   Nicotinamide-adenine-dinucleotide-phosphate--reduced + 2-Demethylmenaquinone-8 + H => 2-Demethylmenaquinol-8 + Nicotinamide-adenine-dinucleotide-phosphate  (cytoplasm)
   Genes: mdaB

36. Trimethylamine N oxide reductase demethylmenaquinol 8  periplasm (TMAOR2pp)
   H [periplasm] + 2-Demethylmenaquinol-8 [cytoplasm] + Trimethylamine-N-oxide [periplasm] => trimethylamine [periplasm] + H2O [periplasm] + 2-Demethylmenaquinone-8 [cytoplasm]
   Genes: torC and torA

37. glycerol 3 phosphate dehydrogenase demethylmenaquinone 8 (G3PD7), EC 1.1.99.5
   Glycerol-3-phosphate + 2-Demethylmenaquinone-8 => Dihydroxyacetone-phosphate + 2-Demethylmenaquinol-8  (cytoplasm)
   Genes: glpA and glpB and glpC

38. Tetrathionate Dehydrogenase Demethylmenaquinol 8 periplasm (TETDHpp2)
   Tetrathionate [periplasm] + 2-Demethylmenaquinol-8 [cytoplasm] => 2 H [periplasm] + 2-Demethylmenaquinone-8 [cytoplasm] + 2 Thiosulfate [periplasm]
   Genes: ttrA and ttrB and ttrC

39. NADH dehydrogenase demethylmenaquinone 8 3 protons  periplasm (NADH18pp), EC 1.6.5.3
   4 H [cytoplasm] + Nicotinamide-adenine-dinucleotide--reduced [cytoplasm] + 2-Demethylmenaquinone-8 [cytoplasm] => Nicotinamide-adenine-dinucleotide [cytoplasm] + 2-Demethylmenaquinol-8 [cytoplasm] + 3 H [periplasm]
   Genes: nuoN and nuoM and nuoL and nuoK and nuoJ and nuoI and nuoH and nuoG and nuoF and nuoE and nuoC and nuoB and nuoA

40. Thiosulfate Dehydrogenase Demethylmenaquinol 8  periplasm (TSULDHpp2)
   2 H [periplasm] + 2-Demethylmenaquinol-8 [cytoplasm] + Thiosulfate [periplasm] => 2-Demethylmenaquinone-8 [cytoplasm] + 2 H [cytoplasm] + Hydrogen-sulfide [periplasm] + Sulfite [periplasm]
   Genes: phsA and phsB and phsC

41. NADH dehydrogenase demethylmenaquinone 8 0 protons (NADH9)
   Nicotinamide-adenine-dinucleotide--reduced + 2-Demethylmenaquinone-8 + H => Nicotinamide-adenine-dinucleotide + 2-Demethylmenaquinol-8  (cytoplasm)
   Genes: ndh

42. Dimethyl sulfoxide reductase Demethylmenaquinol 8 (DMSOR2)
   Dimethyl-sulfoxide [periplasm] + 2-Demethylmenaquinol-8 [cytoplasm] => Dimethyl-sulfide [periplasm] + 2-Demethylmenaquinone-8 [cytoplasm] + H2O [periplasm]
   Genes: (dmsA and dmsB and dmsC) or (STM4305 and STM4306 and STM4307) or (STM2528 and STM2530 and STM2529)

43. Hydrogenase Demethylmenaquinone 8 2 protons  periplasm (HYD3pp), EC 1.18.99.1
   2 H [cytoplasm] + 2-Demethylmenaquinone-8 [cytoplasm] + H2 [cytoplasm] => 2 H [periplasm] + 2-Demethylmenaquinol-8 [cytoplasm]
   Genes: (STM1786 and STM1787 and STM1788) or (hybC and hypO) or (STM1538 and STM1539)

44. Thiosulfate Dehydrogenase ubiquinone 8  periplasm (TSULDHpp3)
   Ubiquinol-8 [cytoplasm] + Thiosulfate [periplasm] + 2 H [periplasm] => 2 H [cytoplasm] + Ubiquinone-8 [cytoplasm] + Sulfite [periplasm] + Hydrogen-sulfide [periplasm]
   Genes: phsA and phsB and phsC

45. thioredoxin reductase NADPH (TRDR), EC 1.6.4.5, 1.8.1.9
   Nicotinamide-adenine-dinucleotide-phosphate--reduced + Oxidized-thioredoxin + H => Reduced-thioredoxin + Nicotinamide-adenine-dinucleotide-phosphate  (cytoplasm)
   Genes: (trxA and (trxB and trxB)) or trxC

46. NADH dehydrogenase ubiquinone 8 3 protons  periplasm (NADH16pp), EC 1.6.5.3
   Nicotinamide-adenine-dinucleotide--reduced [cytoplasm] + Ubiquinone-8 [cytoplasm] + 4 H [cytoplasm] => Ubiquinol-8 [cytoplasm] + Nicotinamide-adenine-dinucleotide [cytoplasm] + 3 H [periplasm]
   Genes: nuoN and nuoM and nuoL and nuoK and nuoJ and nuoI and nuoH and nuoG and nuoF and nuoE and nuoC and nuoB and nuoA

47. NADH dehydrogenase ubiquinone 8 (NADH5)
   Ubiquinone-8 + Nicotinamide-adenine-dinucleotide--reduced + H => Ubiquinol-8 + Nicotinamide-adenine-dinucleotide  (cytoplasm)
   Genes: ndh

48. polyphosphate kinase (PPK2r)
   Diphosphate + ATP <=> Inorganic-triphosphate + ADP  (cytoplasm)
   Genes: ppk

49. polyphosphate kinase (PPKr)
   Phosphate + ATP => Diphosphate + ADP  (cytoplasm)
   Genes: ppk

50. quinol monooxygenase Ubiquinol 8 (QMO2)
   Ubiquinol-8 + 2 O2 => 2 Superoxide-anion + 2 H + Ubiquinone-8  (cytoplasm)
   Genes: ygiN

51. succinate dehydrogenase irreversible (SUCDi)
   Succinate + Ubiquinone-8 => Ubiquinol-8 + Fumarate  (cytoplasm)
   Genes: sdhC and sdhD and sdhA and sdhB

52. cytochrome oxidase bd ubiquinol 8 2 protons  periplasm (CYTBDpp)
   Ubiquinol-8 [cytoplasm] + 0.5 O2 [cytoplasm] + 2 H [cytoplasm] => 2 H [periplasm] + Ubiquinone-8 [cytoplasm] + H2O [cytoplasm]
   Genes: (STM1792 and STM1793) or (cydA and cydB)

53. Tetrathionate Dehydrogenase ubiquinone 8  periplasm (TETDHpp3)
   Ubiquinol-8 [cytoplasm] + Tetrathionate [periplasm] => 2 H [periplasm] + Ubiquinone-8 [cytoplasm] + 2 Thiosulfate [periplasm]
   Genes: ttrA and ttrB and ttrC

54. hydrogenase ubiquinone 8 2 protons  periplasm (HYD1pp)
   Ubiquinone-8 [cytoplasm] + 2 H [cytoplasm] + H2 [cytoplasm] => Ubiquinol-8 [cytoplasm] + 2 H [periplasm]
   Genes: (STM1786 and STM1787 and STM1788) or (hybC and hypO) or (hycG and hycF and hycE and hycD and hycC and hycB) or (STM1538 and STM1539)

Genes: atpF, atpE, atpB, atpC, atpD, atpG, atpA, atpH, atpI, caiB, caiC, caiD, cyoD, cyoC, cyoB, cyoA, fdoI, fdoH, fdoG, fdnG, fdnH, fdnI, glpA, glpB, glpC, glpD, gcd, dld, lldD, ndh, nuoN, nuoM, nuoL, nuoK, nuoJ, nuoI, nuoH, nuoG, nuoF, nuoE, nuoC, nuoB, nuoA, mdaB, udhA, pntB, pntA, narV, narW, narY, narZ, narG, narH, narJ, narI, nirB, nirD, poxB, ppk, ygiN, sdhC, sdhD, sdhA, sdhB, torC, torA, trxA, trxB, trxC, STM1792, STM1793, cydA, cydB, ttrA, ttrB, ttrC, phsA, phsB, phsC, STM1786, STM1787, STM1788, hybC, hypO, hycG, hycF, hycE, hycD, hycC, hycB, STM1538, STM1539, STM1499, STM1498, STM1497, STM1496, dmsA, dmsB, dmsC, STM4305, STM4306, STM4307, STM2528, STM2530, STM2529